MYb416 (Mvgnu/glyclact): Glycerolipid metabolism
Organism: an organism or community that the file does not name
3 reactions and 7 genes.
The model file names no subsystems; reactions are grouped by the subsystem or pathway that their identifiers have in BiGG, VMH, KEGG or MetaCyc, so a group may be only a fragment of its pathway.

1. Alcohol dehydrogenase  glycerol  NADP, EC 1.1.1.2, 1.1.1.21, 1.1.1.372, 1.1.1.72
   D-Glyceraldehyde + H+ + NADPH <=> Glycerol + NADP+  (cytosol)
   Genes: DNICLGPH_03725 or DNICLGPH_04779

2. Dihydroxyacetone kinase, EC 2.7.1.29
   ATP + Dihydroxyacetone => ADP + Dihydroxyacetone phosphate + H+  (cytosol)
   Genes: DNICLGPH_04256 or DNICLGPH_04261 or DNICLGPH_04563

3. D-Glyceraldehyde dehydrogenase, EC 1.2.1.3
   D-Glyceraldehyde + H2O + NAD+ => (R)-Glycerate + 2 H+ + NADH  (cytosol)
   Genes: DNICLGPH_02847 or DNICLGPH_03665

Genes: DNICLGPH_03725, DNICLGPH_04779, DNICLGPH_04256, DNICLGPH_04261, DNICLGPH_04563, DNICLGPH_02847, DNICLGPH_03665